BiGGr 562_63820: Cysteine Metabolism
Organism: Escherichia coli (genome 562.63820)
12 reactions and 20 genes.
The model file names no subsystems; reactions are grouped by the subsystem or pathway that their identifiers have in BiGG, VMH, KEGG or MetaCyc, so a group may be only a fragment of its pathway.

1. Sulfate adenyltransferase, EC 2.7.7.4
   ATP(4-) + GTP(4-) + H2O + sulfate → 5'-adenylyl sulfate(2-) + GDP(3-) + phosphate + diphosphate(3-)  (cytosol)
   Genes: NKCNECJK_01098 and NKCNECJK_01099

2. adenylyl-sulfate kinase, EC 2.7.1.25
   5'-adenylyl sulfate(2-) + ATP(4-) → ADP(3-) + hydron + 3'-phosphonato-5'-adenylyl sulfate(4-)  (cytosol)
   Genes: NKCNECJK_01100

3. sulfite reductase (NADPH2), EC 1.8.1.2
   5 hydron + 3 NADPH(4-) + sulfite → 3 H2O + hydrogen sulfide + 3 NADP(3-)  (cytosol)
   Genes: NKCNECJK_01085 and NKCNECJK_01086

4. cysteine synthase, EC 2.5.1.47, 2.5.1.65
   O-acetyl-L-serine + hydrogen sulfide → acetate + L-cysteine zwitterion + hydron  (cytosol)
   Genes: NKCNECJK_01427 or NKCNECJK_01433

5. Cysteine Desulfhydrase, EC 4.4.1.1, 4.4.1.28, 4.4.1.8
   L-cysteine zwitterion + H2O → hydrogen sulfide + ammonium + pyruvate  (cytosol)
   Genes: NKCNECJK_00708 or NKCNECJK_04677

6. cysteine transaminase irreversible, EC 2.6.1.1, 2.6.1.3
   2-oxoglutarate(2-) + L-cysteine zwitterion → L-glutamate(1-) + 3-mercaptopyruvate  (cytosol)
   Genes: NKCNECJK_02997

7. 3-mercaptopyruvate sulfurtransferase, EC 2.8.1.2
   hydrogen cyanide + 3-mercaptopyruvate → hydron + pyruvate + thiocyanate  (cytosol)
   Genes: NKCNECJK_01334

8. L-cysteine sulfinic acid desulfurase, EC 4.1.1.12, 4.4.1.1
   3-sulfinato-L-alaninate(2-) + 2 hydron → L-alanine + sulfur dioxide  (cytosol)
   Genes: NKCNECJK_01037 or NKCNECJK_02250

9. serine O-acetyltransferase, EC 2.3.1.30
   acetyl-CoA(4-) + L-serine ⇌ O-acetyl-L-serine + coenzyme A(4-)  (cytosol)
   Genes: NKCNECJK_00113

10. 3',5'-bisphosphate nucleotidase, EC 3.1.3.7, 3.1.3.97
   H2O + adenosine 3',5'-bismonophosphate(4-) → adenosine 5'-monophosphate(2-) + phosphate  (cytosol)
   Genes: NKCNECJK_04135

11. alanyl aminopeptidase (cys-gly), EC 3.4.11.1, 3.4.11.2, 3.4.11.23
   L-cysteinylglycine zwitterion + H2O → L-cysteine zwitterion + glycine  (cytosol)
   Genes: NKCNECJK_02993 or NKCNECJK_04092 or NKCNECJK_01332 or NKCNECJK_03642

12. D-cysteine desulfhydrase, EC 4.4.1.15
   D-cysteine zwitterion + H2O → hydrogen sulfide + ammonium + pyruvate  (cytosol)
   Genes: NKCNECJK_01999

Genes: NKCNECJK_00708, NKCNECJK_04677, NKCNECJK_01098, NKCNECJK_01099, NKCNECJK_00113, NKCNECJK_01427, NKCNECJK_01433, NKCNECJK_04135, NKCNECJK_01085, NKCNECJK_01086, NKCNECJK_01100, NKCNECJK_01334, NKCNECJK_02993, NKCNECJK_04092, NKCNECJK_01332, NKCNECJK_03642, NKCNECJK_01037, NKCNECJK_02250, NKCNECJK_01999, NKCNECJK_02997